Organism: Saccharomyces cerevisiae
Category: Metabolic

Description
The biosynthesis of cardiolipin (CL) begins in the endoplasmic reticulum. Glycerone phosphate interacts with an NADPH resulting in the release of NADP and glycerol 3-phosphate. Glycerol 3-phosphate reacts with glycerol-3-phosphate O-acyltransferase resulting in the release of 1-acyl-sn-glycerol 3-phosphate (lysophosphatidic acid or LysoPA). The resulting compound reacts with an acyl-CoA via lysophosphatidate acyltransferase, resulting in the release of a phosphatidic acid (PA or 1,2-diacyl-sn-glycerol 3-phosphate). Phosphatidic acid is transported to the mitochondrial outer membrane. Once in, it gets transported into the mitochondrial inner membrane. The phosphatidic acid reacts with cytidine triphosphate through a phosphatidate cytidyltransferase resulting in the release of a CDP-diacylglycerol (CDP-DG). The resulting compound reacts with a glycerol 3-phosphate through a CDP-diacylglycerol-glycerol-3-phosphate 3-phosphatidyltransferase resulting in the release of cytidine monophosphate and phosphatidylglycerophosphate (PGP). PGP reacts with phosphatidylglycerophosphatase GEP4 resulting in the release of phosphatidylglycerol (PG). PG reacts with a CDP-DG through a cardiolipin synthase resulting in the release of CL and cytidine monophosphate. Cardiolipin remodelling begins with the removal of an acyl chain to form 1-monolysocardiolipin (1-MLCL) via the lipase Cld1p. This is followed by the enzyme Taz1p transferring an acyl chain from a phospholipid (e.g. phosphatidylcholine) to reform cardiolipin.

Steps
1. Hydrogen Ion + Glycerone phosphate + NADPH => NADP + Glycerol 3-phosphate
2. (2E)-Hexadecenoyl-CoA + Glycerol 3-phosphate => Coenzyme A + 1-palmitoylglycerol 3-phosphate; enzyme: Glycerol-3-phosphate O-acyltransferase (GPT2, SCT1)
3. Palmityl-CoA + 1-palmitoylglycerol 3-phosphate => Coenzyme A + PA(14:1(9Z)/15:0); enzyme: oleoyl-CoA: lysophosphatidate acyltransferase (LOA1, ALE1, TGL4, SLC1, TGL5)
4. Transport: PA(14:1(9Z)/15:0) [Endoplasmic Reticulum] => PA(14:1(9Z)/15:0) [Mitochondrial Outer Membrane]; transporter: ERMES COMPLEX (MMM1, MDM12, MDM10, MDM34)
5. Transport: PA(14:1(9Z)/15:0) [Mitochondrial Outer Membrane] => PA(14:1(9Z)/15:0) [Inner Membrane]; transporter: Ups1/Mdm35p heterodimer (UPS1, MDM35)
6. Cytidine triphosphate + Hydrogen Ion + PA(14:1(9Z)/15:0) => CDP-DG(14:1(9Z)/15:0) + Pyrophosphate; enzyme: Phosphatidate cytidylyltransferase (CDS1, TAM41); EC 2.7.7.41
7. CDP-DG(14:1(9Z)/15:0) + Glycerol 3-phosphate => Cytidine monophosphate + PGP(16:0/16:0) + Hydrogen Ion; enzyme: CDP-diacylglycerol--glycerol-3-phosphate 3-phosphatidyltransferase (PGS1); EC 2.7.8.5
8. Water + PGP(16:0/16:0) => PG(16:0/16:0) + Phosphate; enzyme: Phosphatidylglycerophosphatase GEP4, mitochondrial (GEP4); EC 3.1.3.27
9. PG(16:0/16:0) + CDP-DG(18:1(11Z)/25:1(11Z)) => Cytidine monophosphate + Hydrogen Ion + CL(14:1(9Z)/15:0/18:1(11Z)/25:1(11Z)); enzyme: Cardiolipin synthase (CMP-forming) (CRD1); EC 2.7.8.41
10. CL(14:1(9Z)/15:0/18:1(11Z)/25:1(11Z)) => CL(14:1(9Z)/15:0/18:1(11Z)/25:1(11Z)) (the change is not specified)
11. CL(14:1(9Z)/15:0/18:1(11Z)/25:1(11Z)) => 1-MLCL(0:0/16:0/16:0/16:0); enzyme: lipase Cldp1 (CENPK1137D_3078)
12. 1-MLCL(0:0/16:0/16:0/16:0) => 2-MLCL(16:0/16:0/16:0/0:0)
13. 2-MLCL(16:0/16:0/16:0/0:0) => 2-MLCL(16:0/16:0/16:0/0:0) (the change is not specified)
14. 2-MLCL(16:0/16:0/16:0/0:0) => CL(14:1(9Z)/15:0/18:1(11Z)/25:1(11Z)); enzyme: transacylase Taz1p (CENPK1137D_1833)

Proteins
Glycerol-3-phosphate O-acyltransferase 2 (GPT2, P36148); Glycerol-3-phosphate O-acyltransferase 1 (SCT1, P32784); acyl-CoA:lyso-phospholipid acyltransferase (ALE1, Q08548); Probable 1-acyl-sn-glycerol-3-phosphate acyltransferase (SLC1, P33333); Lipase 4 (TGL4, P36165); Lysophosphatidic acid:oleoyl-CoA acyltransferase 1 (LOA1, Q06508); Lipase 5 (TGL5, Q12043); CDP-diacylglycerol--glycerol-3-phosphate 3-phosphatidyltransferase (PGS1, P25578); Phosphatidate cytidylyltransferase, mitochondrial (TAM41, P53230); Phosphatidylglycerophosphatase GEP4, mitochondrial (GEP4, P38812); Protein UPS1, mitochondrial (UPS1, Q05776); Mitochondrial distribution and morphology protein 34 (MDM34, P53083); Phosphatidate cytidylyltransferase (CDS1, P38221); Mitochondrial distribution and morphology protein 35 (MDM35, O60200); Maintenance of mitochondrial morphology protein 1 (MMM1, P41800); Mitochondrial distribution and morphology protein 10 (MDM10, P18409); Mitochondrial distribution and morphology protein 12 (MDM12, Q92328); Cardiolipin synthase (CMP-forming) (CRD1, Q07560); lipase Cldp1 (CENPK1137D_3078, N1P9W4); transacylase Taz1p (CENPK1137D_1833, N1NWI7)

Metabolites
(2E)-Hexadecenoyl-CoA; 1-MLCL(0:0/16:0/16:0/16:0); 1-palmitoylglycerol 3-phosphate; 2-MLCL(16:0/16:0/16:0/0:0); CDP-DG(14:1(9Z)/15:0); CDP-DG(18:1(11Z)/25:1(11Z)); CL(14:1(9Z)/15:0/18:1(11Z)/25:1(11Z)); Coenzyme A; Cytidine monophosphate; Cytidine triphosphate; Glycerol 3-phosphate; Glycerone phosphate; Hydrogen Ion; NADP; NADPH; PA(14:1(9Z)/15:0); PG(16:0/16:0); PGP(16:0/16:0); Palmityl-CoA; Phosphate; Pyrophosphate; Water

Pathway: Cardiolipin Biosynthesis CL(14:1(9Z)/15:0/18:1(11Z)/25:1(11Z)) (SMP0009942, PW010800)